model_modified (SysBioChalmers/EnzymeConstrained_humanModels): Vitamin B12 metabolism
Organism: Homo sapiens
4 reactions and 2 genes.

1. HMR_8613
   2 aquacob(III)alamin + H+ + NADH -> 2 cob(II)alamin + 2 H2O + NAD+  (cytosol)

2. HMR_8615, EC 2.5.1.17
   ATP + cob(II)alamin + H+ <-> cob(I)alamin + triphosphate  (mitochondria)
   Genes: MMAB or ENSG00000151611

3. HMR_8616, EC 2.5.1.17
   ATP [mitochondria] + cob(I)alamin [mitochondria] + H+ [cytosol] <-> cobamide-coenzyme [mitochondria] + triphosphate [mitochondria]
   Genes: MMAB or ENSG00000151611

4. Cob(I)Alamin Adenosyltransferase, Mitochondrial, EC 2.5.1.17
   ATP + cob(I)alamin + H+ <-> cobamide-coenzyme + triphosphate  (mitochondria)
   Genes: ENSG00000151611
   Evidence: PMID 12438653, 14633777, 6313022

Genes: MMAB, ENSG00000151611